One subsystem of Generated by homology with MetaCyc database (JunGeng/Microbiota-D3), a genome-scale metabolic model of Pyramidobacter piscolens W5455: 3 reactions and 4 genes.

reaction | equation | compartment | EC | gene rule | PMID
phosphoribosylaminemdashglycine ligase;phosphoribosylglycinamidine synthetase;phosphoribosylglycinamide ligase | 5-phospho-beta-D-ribosylamine + ATP + glycine => N1-(5-phospho-beta-D-ribosyl)glycinamide + ADP + H+ + phosphate | system | 6.3.4.13 | WP_009164881.1 or WP_009166044.1 | -
phosphoribosylformylglycinamidine cyclo-ligase;phosphoribosylformylglycinamide cyclo-ligase;phosphoribosylaminoimidazole synthetase | 2-(formamido)-N1-(5-phospho-beta-D-ribosyl)acetamidine + ATP => 5-amino-1-(5-phospho-beta-D-ribosyl)imidazole + ADP + H+ + phosphate | system | 6.3.3.1 | WP_009164881.1 or WP_009164882.1 | -
amidophosphoribosyltransferase;phosphoribosylpyrophosphate amidotransferase | 5-phospho-beta-D-ribosylamine + L-glutamate + diphosphate <=> L-glutamine + 5-phospho-alpha-D-ribose 1-diphosphate + H2O | system | 2.4.2.14 | MWL86_RS00245 [WP_009164091.1] | -

Genes: WP_009164881.1, WP_009166044.1, WP_009164882.1, MWL86_RS00245

Subsystem: superpathway of 5-aminoimidazole ribonucleotide biosynthesis